VcorneaeATCC50505 (maureencarey/paradigm): Glycerophospholipid metabolism
Organism: an organism or community that the file does not name
43 reactions and 10 genes.
The model file names no subsystems; reactions are grouped by the subsystem or pathway that their identifiers have in BiGG, VMH, KEGG or MetaCyc, so a group may be only a fragment of its pathway.

reaction | equation | compartment | EC | gene rule | PMID
2-acyl-glycerophospho-glycerol acyltransferase (n-C12:0) | 2-Acyl-sn-glycero-3-phosphoglycerol (n-C12:0) + ATP + Dodecanoate (n-C12:0) -> AMP + Phosphatidylglycerol (didodecanoyl, n-C12:0) + Diphosphate | cytoplasm | - | VICG_00055-t26_1-p1 | -
2-acyl-glycerophospho-glycerol acyltransferase (n-C14:1) | 2-Acyl-sn-glycero-3-phosphoglycerol (n-C14:1) + ATP + Tetradecenoate (n-C14:1) -> AMP + Phosphatidylglycerol (ditetradec-7-enoyl, n-C14:1) + Diphosphate | cytoplasm | - | VICG_00055-t26_1-p1 | -
CDP-diacylglycerol synthetase (n-C16:1) | CTP + H+ + 1,2-dihexadec-9-enoyl-sn-glycerol 3-phosphate -> CDP-1,2-dihexadec-9-enoylglycerol + Diphosphate | cytoplasm | 2.7.7.41 | VICG_00593-t26_1-p1 | -
Phosphatidylserine decarboxylase (n-C12:0) | H+ + Phosphatidylserine (didodecanoyl, n-C12:0) -> CO2 + Phosphatidylethanolamine (didodecanoyl, n-C12:0) | cytoplasm | 4.1.1.65 | VICG_01261-t26_1-p1 | -
Phosphatidylserine decarboxylase (n-C16:0) | H+ + Phosphatidylserine (dihexadecanoyl, n-C16:0) -> CO2 + Phosphatidylethanolamine (dihexadecanoyl, n-C16:0) | cytoplasm | 4.1.1.65 | VICG_01261-t26_1-p1 | -
CDP-diacylglycerol synthetase (18:1(9Z)/16:0) | CTP + 3 H+ + 1-(9Z)-octadecenoyl,2-hexadecanoyl-sn-glycerol 3-phosphate -> CDP-1-(11Z)-octadecenoyl,2-hexadecanoyl-sn-glycerol + Diphosphate | cytoplasm | - | VICG_00593-t26_1-p1 | -
Phosphatidylglycerolphosphate synthase (18:1(9Z)/16:0) | CDP-1-(11Z)-octadecenoyl,2-hexadecanoyl-sn-glycerol + Glycerol 3-phosphate -> CMP + Phosphatidylglycerophosphate (1-(9Z)-octadecenoyl,2-hexadecanoyl, 18:1(9Z)/16:0) | cytoplasm | - | VICG_01696-t26_1-p1 | -
Lysophospholipase (18:0) | 1-Acyl-sn-glycero-3-phosphoethanolamine (n-C18:0) + H2O -> Sn-Glycero-3-phosphoethanolamine + H+ + Octadecanoate (n-C18:0) | cytoplasm | - | VICG_00951-t26_1-p1 | -
2-acyl-glycerophospho-glycerol acyltransferase (n-C18:0) | 2-Acyl-sn-glycero-3-phosphoglycerol (n-C18:0) + ATP + Octadecanoate (n-C18:0) -> AMP + Phosphatidylglycerol (dioctadecanoyl, n-C18:0) + Diphosphate | cytoplasm | - | VICG_00055-t26_1-p1 | -
2-acyl-glycerophospho-ethanolamine acyltransferase (n-C18:0) | 2-Acyl-sn-glycero-3-phosphoethanolamine (n-C18:0) + ATP + Octadecanoate (n-C18:0) -> AMP + Phosphatidylethanolamine (dioctadecanoyl, n-C18:0) + Diphosphate | cytoplasm | 2.3.1.40 | VICG_00055-t26_1-p1 | -
Lysophospholipase (18:1(9Z)) | 1-Acyl-sn-glycero-3-phosphoethanolamine (18:1(9Z)) + H2O -> Sn-Glycero-3-phosphoethanolamine + H+ + Octadecenoate (18:1(9Z)) | cytoplasm | - | VICG_00951-t26_1-p1 | -
2-acyl-glycerophospho-ethanolamine acyltransferase (n-C14:0) | 2-Acyl-sn-glycero-3-phosphoethanolamine (n-C14:0) + ATP + Tetradecanoate (n-C14:0) -> AMP + Phosphatidylethanolamine (ditetradecanoyl, n-C14:0) + Diphosphate | cytoplasm | - | VICG_00055-t26_1-p1 | -
2-acyl-glycerophospho-ethanolamine acyltransferase (n-C16:0) | 2-Acyl-sn-glycero-3-phosphoethanolamine (n-C16:0) + ATP + Hexadecanoate (n-C16:0) -> AMP + Phosphatidylethanolamine (dihexadecanoyl, n-C16:0) + Diphosphate | cytoplasm | 2.3.1.40 | VICG_00055-t26_1-p1 | -
2-acyl-glycerophospho-glycerol acyltransferase (n-C16:1) | 2-Acyl-sn-glycero-3-phosphoglycerol (n-C16:1) + ATP + Hexadecenoate (n-C16:1) -> AMP + Phosphatidylglycerol (dihexadec-9-enoyl, n-C16:1) + Diphosphate | cytoplasm | - | VICG_00055-t26_1-p1 | -
CDP-diacylglycerol synthetase (n-C12:0) | CTP + H+ + 1,2-didodecanoyl-sn-glycerol 3-phosphate -> CDP-1,2-didodecanoylglycerol + Diphosphate | cytoplasm | 2.7.7.41 | VICG_00593-t26_1-p1 | -
CDP-diacylglycerol synthetase (n-C14:1) | CTP + H+ + 1,2-ditetradec-7-enoyl-sn-glycerol 3-phosphate -> CDP-1,2-ditetradec-7-enoylglycerol + Diphosphate | cytoplasm | 2.7.7.41 | VICG_00593-t26_1-p1 | -
CDP-diacylglycerol synthetase (n-C16:0) | CTP + H+ + 1,2-dihexadecanoyl-sn-glycerol 3-phosphate -> CDP-1,2-dihexadecanoylglycerol + Diphosphate | cytoplasm | 2.7.7.41 | VICG_00593-t26_1-p1 | -
Phosphatidylserine decarboxylase (n-C14:0) | H+ + Phosphatidylserine (ditetradecanoyl, n-C14:0) -> CO2 + Phosphatidylethanolamine (ditetradecanoyl, n-C14:0) | cytoplasm | - | VICG_01261-t26_1-p1 | -
Phosphatidylserine decarboxylase (n-C16:1) | H+ + Phosphatidylserine (dihexadec-9-enoyl, n-C16:1) -> CO2 + Phosphatidylethanolamine (dihexadec-9enoyl, n-C16:1) | cytoplasm | 4.1.1.65 | VICG_01261-t26_1-p1 | -
Phosphoethanolamine cytidyltransferase | CTP + Ethanolamine phosphate + H+ -> CDPethanolamine + Diphosphate | cytoplasm | 2.7.7.14 | VICG_01953-t26_1-p1 | -
CDP-ethanolamine: diacylglycerol ethanolamine phosphotransferase (18:0/18:1(9Z)) | 1,2-Diacyl-sn-glycerol (1-octadecanoyl,2-(9Z)-octadecenoyl, 18:0/18:1(9Z)) + CDPethanolamine -> CMP + H+ + Phosphatidylethanolamine (18:0/18:1(9Z)) | cytoplasm | - | VICG_02196-t26_1-p1 | -
CDP-ethanolamine: diacylglycerol ethanolamine phosphotransferase (18:1(11Z)/18:1(9Z)) | 1,2-Diacyl-sn-glycerol (1-(11Z)-octadecenoyl,2-(9Z)-octadecenoyl, 18:1(11Z)/18:1(9Z)) + CDPethanolamine -> CMP + H+ + Phosphatidylethanolamine (18:1(11Z)/18:1(9Z)) | cytoplasm | - | VICG_02196-t26_1-p1 | -
CDP-ethanolamine: diacylglycerol ethanolamine phosphotransferase (18:1(9Z)/18:1(9Z)) | 1,2-Diacyl-sn-glycerol (1,2-di-(9Z)-octadecenoyl, 18:1(9Z)/18:1(9Z)) + CDPethanolamine -> CMP + H+ + Phosphatidylethanolamine (18:1(9Z)/18:1(9Z)) | cytoplasm | - | VICG_02196-t26_1-p1 | -
2-acyl-glycerophospho-ethanolamine acyltransferase (n-C14:1) | 2-Acyl-sn-glycero-3-phosphoethanolamine (n-C14:1) + ATP + Tetradecenoate (n-C14:1) -> AMP + Phosphatidylethanolamine (ditetradec-7-enoyl, n-C14:1) + Diphosphate | cytoplasm | - | VICG_00055-t26_1-p1 | -
2-acyl-glycerophospho-glycerol acyltransferase (n-C16:0) | 2-Acyl-sn-glycero-3-phosphoglycerol (n-C16:0) + ATP + Hexadecanoate (n-C16:0) -> AMP + Phosphatidylglycerol (dihexadecanoyl, n-C16:0) + Diphosphate | cytoplasm | - | VICG_00055-t26_1-p1 | -
CDP-diacylglycerol synthetase (n-C14:0) | CTP + H+ + 1,2-ditetradecanoyl-sn-glycerol 3-phosphate -> CDP-1,2-ditetradecanoylglycerol + Diphosphate | cytoplasm | 2.7.7.41 | VICG_00593-t26_1-p1 | -
Phosphatidylserine decarboxylase (n-C18:1) | H+ + Phosphatidylserine (dioctadec-11-enoyl, n-C18:1) -> CO2 + Phosphatidylethanolamine (dioctadec-11-enoyl, n-C18:1) | cytoplasm | 4.1.1.65 | VICG_01261-t26_1-p1 | -
Choline phosphate cytididyltransferase | Choline phosphate + CTP + H+ -> CDPcholine + Diphosphate | cytoplasm | 2.7.7.15 | VICG_01953-t26_1-p1 | -
CDP-diacylglycerol synthetase (18:1(11Z)/16:0) | CTP + 3 H+ + 1-(11Z)-octadecenoyl,2-hexadecanoyl-sn-glycerol 3-phosphate -> CDP-1-(9Z)-octadecenoyl,2-hexadecanoyl-sn-glycerol + Diphosphate | cytoplasm | - | VICG_00593-t26_1-p1 | -
Phosphatidylglycerolphosphate synthase (18:1(11Z)/16:0) | CDP-1-(9Z)-octadecenoyl,2-hexadecanoyl-sn-glycerol + Glycerol 3-phosphate -> CMP + Phosphatidylglycerophosphate (1-(11Z)-octadecenoyl,2-hexadecanoyl, 18:1(11Z)/16:0) | cytoplasm | - | VICG_01696-t26_1-p1 | -
Lysophospholipase (18:1(11Z)) | 1-Acyl-sn-glycero-3-phosphoethanolamine (18:1(11Z)) + H2O -> Sn-Glycero-3-phosphoethanolamine + H+ + Octadecenoate (n-C18:1) | cytoplasm | - | VICG_00951-t26_1-p1 | -
2-acyl-glycerophospho-ethanolamine acyltransferase (n-C18:1) | 2-Acyl-sn-glycero-3-phosphoethanolamine (n-C18:1) + ATP + Octadecenoate (n-C18:1) -> AMP + Phosphatidylethanolamine (dioctadec-11-enoyl, n-C18:1) + Diphosphate | cytoplasm | - | VICG_00055-t26_1-p1 | -
2-acyl-glycerophospho-glycerol acyltransferase (n-C18:1) | 2-Acyl-sn-glycero-3-phosphoglycerol (n-C18:1) + ATP + Octadecenoate (n-C18:1) -> AMP + Phosphatidylglycerol (dioctadec-11-enoyl, n-C18:1) + Diphosphate | cytoplasm | - | VICG_00055-t26_1-p1 | -
Lysophospholipase (18:2(9Z,12Z)) | 1-Acyl-sn-glycero-3-phosphoethanolamine (18:2(9Z,12Z)) + H2O -> Sn-Glycero-3-phosphoethanolamine + H+ + Linoleic acid (all cis C18:2) n-6 | cytoplasm | - | VICG_00951-t26_1-p1 | -
2-acyl-glycerophospho-ethanolamine acyltransferase (n-C12:0) | 2-Acyl-sn-glycero-3-phosphoethanolamine (n-C12:0) + ATP + Dodecanoate (n-C12:0) -> AMP + Phosphatidylethanolamine (didodecanoyl, n-C12:0) + Diphosphate | cytoplasm | - | VICG_00055-t26_1-p1 | -
2-acyl-glycerophospho-ethanolamine acyltransferase (n-C16:1) | 2-Acyl-sn-glycero-3-phosphoethanolamine (n-C16:1) + ATP + Hexadecenoate (n-C16:1) -> AMP + Phosphatidylethanolamine (dihexadec-9enoyl, n-C16:1) + Diphosphate | cytoplasm | - | VICG_00055-t26_1-p1 | -
2-acyl-glycerophospho-glycerol acyltransferase (n-C14:0) | 2-Acyl-sn-glycero-3-phosphoglycerol (n-C14:0) + ATP + Tetradecanoate (n-C14:0) -> AMP + Phosphatidylglycerol (ditetradecanoyl, n-C14:0) + Diphosphate | cytoplasm | - | VICG_00055-t26_1-p1 | -
CDP-diacylglycerol synthetase (n-C18:0) | CTP + H+ + 1,2-dioctadecanoyl-sn-glycerol 3-phosphate -> CDP-1,2-dioctadecanoylglycerol + Diphosphate | cytoplasm | 2.7.7.41 | VICG_00593-t26_1-p1 | -
CDP-diacylglycerol synthetase (n-C18:1) | CTP + H+ + 1,2-dioctadec-11-enoyl-sn-glycerol 3-phosphate -> CDP-1,2-dioctadec-11-enoylglycerol + Diphosphate | cytoplasm | 2.7.7.41 | VICG_00593-t26_1-p1 | -
Phosphatidylserine decarboxylase (n-C18:0) | H+ + Phosphatidylserine (dioctadecanoyl, n-C18:0) -> CO2 + Phosphatidylethanolamine (dioctadecanoyl, n-C18:0) | cytoplasm | 4.1.1.65 | VICG_01261-t26_1-p1 | -
Glycerol 3 phosphate dehydrogenase  menaquinone 7 | Glycerol 3-phosphate + Menaquinone 7 -> Dihydroxyacetone phosphate + Menaquinol 7 | cytoplasm | - | VICG_00065-t26_1-p1 | -
Glycerol 3 phosphate dehydrogenase  NAD | Dihydroxyacetone phosphate + H+ + Nicotinamide adenine dinucleotide - reduced -> Glycerol 3-phosphate + Nicotinamide adenine dinucleotide | cytoplasm | 1.1.1.94, 1.1.1.8 | VICG_01952-t26_1-p1 | -
Glycerol-3-phosphate oxidase | Dihydroxyacetone phosphate + Hydrogen peroxide -> Glycerol 3-phosphate + O2 | cytoplasm | 1.1.3.21 | VICG_00066-t26_1-p1 | -

Genes: VICG_00055-t26_1-p1, VICG_00593-t26_1-p1, VICG_01261-t26_1-p1, VICG_02196-t26_1-p1, VICG_00951-t26_1-p1, VICG_00065-t26_1-p1, VICG_01953-t26_1-p1, VICG_01696-t26_1-p1, VICG_01952-t26_1-p1, VICG_00066-t26_1-p1